Secondary transporters in an organism or community that the file does not name
Subsystem of 1167 (emmaatlls/git_repository_emma), a genome-scale metabolic model of an organism or community that the file does not name. It holds 6 reactions and 4 genes.
The model file names no subsystems; reactions are grouped by the subsystem or pathway that their identifiers have in BiGG, VMH, KEGG or MetaCyc, so a group may be only a fragment of its pathway.

reaction | equation | compartment | EC | gene rule | PMID
CAt6 | Calcium [cytosol] + Sodium [extracellular space] <-> Calcium [extracellular space] + Sodium [cytosol] | several | - | - | -
GALt2_3 | Beta D-Galactose [extracellular space] + H+ [extracellular space] -> Beta D-Galactose [cytosol] + H+ [cytosol] | several | - | - | -
MALt3r | H+ [extracellular space] + L-Malate [cytosol] -> H+ [cytosol] + L-Malate [extracellular space] | several | - | BDLOJB_01340 | -
NAt6 | H+ [extracellular space] + Sodium [extracellular space] -> H+ [cytosol] + Sodium [cytosol] | several | - | BDLOJB_05033 | -
D sorbitol transport in via proton symport | H+ [extracellular space] + D-Sorbitol [extracellular space] -> H+ [cytosol] + D-Sorbitol [cytosol] | several | - | BDLOJB_01269 | -
Major Facilitator(MFS) TCDB:2.A.18.6.3 | L-Aspartate [extracellular space] + Sodium [extracellular space] -> L-Aspartate [cytosol] + Sodium [cytosol] | several | - | BDLOJB_03020 | -